One subsystem of AAA041L13_SEED_model (celawson87/reverseEcology), a genome-scale metabolic model of an organism or community that the file does not name: 6 reactions and 4 genes.
The model file names no subsystems; reactions are grouped by the subsystem or pathway that their identifiers have in BiGG, VMH, KEGG or MetaCyc, so a group may be only a fragment of its pathway.

- D-Glucosamine1-phosphate + Acetyl-CoA => H+ + N-Acetyl-D-glucosamine1-phosphate + CoA in the cytosol_0. Acetyl-CoA:D-glucosamine-1-phosphate N-acetyltransferase (EC 2.3.1.4), encoded by kb|g.261700.CDS.501 and kb|g.261700.CDS.501.
- N-Acetyl-D-glucosamine1-phosphate + UTP <=> PPi + UDP-N-acetylglucosamine in the cytosol_0. UTP:N-acetyl-alpha-D-glucosamine-1-phosphate uridylyltransferase (EC 2.7.7.23), encoded by kb|g.261700.CDS.501 and kb|g.261700.CDS.501.
- UDP-N-acetylglucosamine <=> UDP-N-acetyl-D-galactosamine in the cytosol_0. UDP-N-acetyl-D-glucosamine 4-epimerase (EC 5.1.3.7), encoded by kb|g.261700.CDS.242.
- H2O + UDP-N-acetylglucosamine => UDP + N-Acetyl-D-mannosamine in the cytosol_0. UDP-N-acetyl-D-glucosamine 2-epimerase (EC 5.1.3.14), encoded by kb|g.261700.CDS.1065.
- UDP-N-acetylglucosamine <=> UDP-N-acetyl-D-mannosamine in the cytosol_0. UDP-N-acetyl-D-glucosamine 2-epimerase (EC 5.1.3.14), encoded by kb|g.261700.CDS.1065.
- CDP-glucose => H2O + CDP-4-dehydro-6-deoxy-D-glucose in the cytosol_0. CDPglucose 4,6-hydro-lyase (EC 4.2.1.45), encoded by kb|g.261700.CDS.532.

Subsystem: Amino sugar and nucleotide sugar metabolism